Limonene and pinene degradation in Rhizobium leguminosarum bv. trifolii (strain WSM2304)
Subsystem of Path2Models BMID000000140378, a genome-scale metabolic model of Rhizobium leguminosarum bv. trifolii (strain WSM2304). It holds 4 reactions and 10 genes.
The model assigns no subsystems; reactions are grouped by the KEGG pathway of their KEGG reaction, so a group may be only a fragment of its pathway. Arrows are two-way because the pipeline did not curate directions.

1. Aldehyde:NAD+ oxidoreductase, EC 1.2.1.3
   H2O + perillyl aldehyde + NAD(+) ⇌ 2 H(+) + NADH(2-) + perillate  (intracellular)
   Genes: Rleg2_2910 or Rleg2_3506 or Rleg2_3784 or Rleg2_4997 or Rleg2_5299 or Rleg2_5505 or Rleg2_5587
   KEGG R06366

2. trans-2-Methyl-5-isopropylhexa-2,5-dienoyl-CoA hydro-lyase, EC 4.2.1.17
   3-Hydroxy-2,6-dimethyl-5-methylene-heptanoyl-CoA ⇌ trans-2-Methyl-5-isopropylhexa-2,5-dienoyl-CoA + H2O  (intracellular)
   Genes: Rleg2_0216 or Rleg2_4369
   KEGG R06412

3. cis-2-Methyl-5-isopropylhexa-2,5-dienoyl-CoA hydro-lyase, EC 4.2.1.17
   3-Hydroxy-2,6-dimethyl-5-methylene-heptanoyl-CoA ⇌ cis-2-Methyl-5-isopropylhexa-2,5-dienoyl-CoA + H2O  (intracellular)
   Genes: Rleg2_0216 or Rleg2_4369
   KEGG R06411

4. 2,6-Dimethyl-5-methylene-3-oxo-heptanoyl-CoA C-acetyltransferase, EC 2.3.1.-
   CoA + 2,6-Dimethyl-5-methylene-3-oxo-heptanoyl-CoA ⇌ propionyl-CoA(4-) + 3-Isopropylbut-3-enoyl-CoA  (intracellular)
   Genes: Rleg2_4118
   KEGG R06414